# Peroxisome - Salmonella enterica subsp. enterica serovar Typhi Ty2
KEGG pathway stt04146
Organism: Salmonella enterica subsp. enterica serovar Typhi Ty2 (Prokaryotes > Bacteria > Enterobacteria > Salmonella)
The steps and any description are KEGG's general ones. This genome's genes are matched to them by orthology.
Class: Cellular Processes > Transport and catabolism

## Genes
* fadD (t1059): long-chain-fatty-acid--CoA ligase [K01897; EC 6.2.1.3]
* yjaD (t3465): conserved hypothetical protein [K03426; EC 3.6.1.22]
* icdA (t1682): isocitrate dehydrogenase [K00031; EC 1.1.1.42]
* katE (t1198): catalase HPII [K03781; EC 1.11.1.6]
* sodC (t1308): copper-zinc superoxide dismutase [K04565; EC 1.15.1.1]
* sodB (t1299): superoxide dismutase [K04564; EC 1.15.1.1]
* sodA (t3564): manganese superoxide dismutase [K04564; EC 1.15.1.1]
